A KEGG organism pathway
Organism: Henckelia pumila (Eukaryotes > Plants > Eudicots > African violet family)
The steps and any description are KEGG's general ones. This genome's genes are matched to them by orthology.
Only part of this genome's gene assignments is listed here. (part 1 of 3)

## Reaction sequence 1 (genes listed for only part of it)
Step 1: (S)-2,3-Epoxysqualene <=> Cycloartenol. Reaction R03200.
Step 2: Cycloartenol <=> 24-Methylidenecycloartanol. Cycloartenol + S-Adenosyl-L-methionine <=> 24-Methylidenecycloartanol + S-Adenosyl-L-homocysteine (R07481, EC 2.1.1.41). Catalysed by sterol 24-C-methyltransferase: 140881013.
Step 3: 24-Methylidenecycloartanol <=> 3beta-Hydroxy-4beta,14alpha-dimethyl-9beta,19-cyclo-5alpha-ergost-24(24(1))-en-4alpha-carboxylate. Reaction R12377.
Step 4: 3beta-Hydroxy-4beta,14alpha-dimethyl-9beta,19-cyclo-5alpha-ergost-24(24(1))-en-4alpha-carboxylate <=> Cycloeucalenone. 3beta-Hydroxy-4beta,14alpha-dimethyl-9beta,19-cyclo-5alpha-ergost-24(24(1))-en-4alpha-carboxylate + NAD+ <=> Cycloeucalenone + NADH + CO2 + H+ (R12371, EC 1.1.1.418). Catalysed by plant 3beta-hydroxysteroid-4alpha-carboxylate 3-dehydrogenase: 140878107.
Step 5: Cycloeucalenone <=> Cycloeucalenol. Reaction R12399.
Step 6: Cycloeucalenol <=> Obtusifoliol (R03775, EC 5.5.1.9). Catalysed by cycloeucalenol cycloisomerase: 140890466.
Step 7: Obtusifoliol <=> 4alpha-Methyl-5alpha-ergosta-8,14,24(28)-trien-3beta-ol. Obtusifoliol + 3 [Reduced NADPH---hemoprotein reductase] + 3 Oxygen <=> 4alpha-Methyl-5alpha-ergosta-8,14,24(28)-trien-3beta-ol + Formate + 3 [Oxidized NADPH---hemoprotein reductase] + 4 H2O (R05731, EC 1.14.14.154). Catalysed by sterol 14alpha-demethylase: 140871487.
Step 8: 4alpha-Methyl-5alpha-ergosta-8,14,24(28)-trien-3beta-ol <=> 4alpha-Methylfecosterol. 4alpha-Methyl-5alpha-ergosta-8,14,24(28)-trien-3beta-ol + NADPH + H+ <=> 4alpha-Methylfecosterol + NADP+ (R07483, EC 1.3.1.70). Catalysed by Delta14-sterol reductase: 140860580.
Step 9: 4alpha-Methylfecosterol <=> 24-Methylenelophenol (R07484, EC 5.3.3.5). Catalysed by cholestenol Delta-isomerase: 140890964.
Step 10: 24-Methylenelophenol <=> 24-Ethylidenelophenol. S-Adenosyl-L-methionine + 24-Methylenelophenol <=> S-Adenosyl-L-homocysteine + 24-Ethylidenelophenol (R05776, EC 2.1.1.143). Catalysed by 24-methylenesterol C-methyltransferase: 140864097.
Step 11: 24-Ethylidenelophenol <=> 4alpha-Carboxy-stigmasta-7,24(24(1))-dien-3beta-ol. 24-Ethylidenelophenol + 6 Ferrocytochrome b5 + 3 Oxygen + 6 H+ <=> 4alpha-Carboxy-stigmasta-7,24(24(1))-dien-3beta-ol + 6 Ferricytochrome b5 + 4 H2O (R12379, EC 1.14.18.11). Catalysed by plant 4alpha-monomethylsterol monooxygenase: 140892802.
Step 12: 4alpha-Carboxy-stigmasta-7,24(24(1))-dien-3beta-ol <=> Avenastenone. 4alpha-Carboxy-stigmasta-7,24(24(1))-dien-3beta-ol + NAD+ <=> Avenastenone + NADH + CO2 + H+ (R12376, EC 1.1.1.418). Catalysed by plant 3beta-hydroxysteroid-4alpha-carboxylate 3-dehydrogenase: 140878107.
Step 13: Avenastenone <=> Delta7-Avenasterol. Reaction R12401.
Step 14: Delta7-Avenasterol <=> 5-Dehydroavenasterol. Delta7-Avenasterol + 2 Ferrocytochrome b5 + Oxygen + 2 H+ <=> 5-Dehydroavenasterol + 2 Ferricytochrome b5 + 2 H2O (R07486, EC 1.14.19.20). Catalysed by Delta7-sterol 5-desaturase: 140891292.
Step 15: 5-Dehydroavenasterol <=> Isofucosterol (R07487, EC 1.3.1.21). Catalysed by 7-dehydrocholesterol reductase: 140881632.
Step 16: Isofucosterol <=> beta-Sitosterol. Isofucosterol + NADPH + H+ <=> beta-Sitosterol + NADP+ (R07488, EC 1.3.1.-). Catalysed by Delta24-sterol reductase: 140890695.
Step 17: From the product of step 9: 24-Methylenelophenol <=> 3beta-Hydroxyergosta-7,24(24(1))-dien-4alpha-carboxylate. 24-Methylenelophenol + 6 Ferrocytochrome b5 + 3 Oxygen + 6 H+ <=> 3beta-Hydroxyergosta-7,24(24(1))-dien-4alpha-carboxylate + 6 Ferricytochrome b5 + 4 H2O (R12378, EC 1.14.18.11). Catalysed by plant 4alpha-monomethylsterol monooxygenase: 140892802.
Step 18: 3beta-Hydroxyergosta-7,24(24(1))-dien-4alpha-carboxylate <=> Episterone. 3beta-Hydroxyergosta-7,24(24(1))-dien-4alpha-carboxylate + NAD+ <=> Episterone + NADH + CO2 + H+ (R12375, EC 1.1.1.418). Catalysed by plant 3beta-hydroxysteroid-4alpha-carboxylate 3-dehydrogenase: 140878107.
Step 19: Episterone <=> Episterol. Reaction R12400.
Step 20: Episterol <=> 5-Dehydroepisterol. Episterol + 2 Ferrocytochrome b5 + Oxygen + 2 H+ <=> 5-Dehydroepisterol + 2 Ferricytochrome b5 + 2 H2O (R07491, EC 1.14.19.20). Catalysed by Delta7-sterol 5-desaturase: 140891292.
Step 21: 5-Dehydroepisterol <=> 24-Methylenecholesterol (R07492, EC 1.3.1.21). Catalysed by 7-dehydrocholesterol reductase: 140881632.
Step 22: 24-Methylenecholesterol <=> Campesterol. 24-Methylenecholesterol + NADPH + H+ <=> Campesterol + NADP+ (R07493, EC 1.3.1.-). Catalysed by Delta24-sterol reductase: 140890695.

## Reaction sequence 2 (genes listed for only part of it)
Step 1: Pyruvate <=> (S)-2-Acetolactate. (S)-2-Acetolactate + CO2 <=> 2 Pyruvate (R00226, EC 2.2.1.6). Catalysed by acetolactate synthase I/II/III large subunit: 140863018; acetolactate synthase I/III small subunit: 140886938.
Step 2: (S)-2-Acetolactate <=> 3-Hydroxy-3-methyl-2-oxobutanoic acid (R05071, EC 1.1.1.86). Catalysed by ketol-acid reductoisomerase: 140860156.
Step 3: 3-Hydroxy-3-methyl-2-oxobutanoic acid <=> (R)-2,3-Dihydroxy-3-methylbutanoate. (R)-2,3-Dihydroxy-3-methylbutanoate + NADP+ <=> 3-Hydroxy-3-methyl-2-oxobutanoic acid + NADPH + H+ (R04440, EC 1.1.1.86). Catalysed by ketol-acid reductoisomerase: 140860156.
  Alternative to steps 2-3: (S)-2-Acetolactate => (R)-2,3-Dihydroxy-3-methylbutanoate. (R)-2,3-Dihydroxy-3-methylbutanoate + NADP+ <=> (S)-2-Acetolactate + NADPH + H+ (R04439, EC 1.1.1.86). Catalysed by ketol-acid reductoisomerase: 140860156.
Step 4: (R)-2,3-Dihydroxy-3-methylbutanoate <=> 3-Methyl-2-oxobutanoic acid. (R)-2,3-Dihydroxy-3-methylbutanoate <=> 3-Methyl-2-oxobutanoic acid + H2O (R04441, EC 4.2.1.9). Catalysed by dihydroxy-acid dehydratase: 140863287.
Step 5: 3-Methyl-2-oxobutanoic acid <=> L-Valine. Reaction R01214.
Step 6: New starting compound: 2-Oxobutanoate <=> (S)-2-Aceto-2-hydroxybutanoate. Pyruvate + 2-Oxobutanoate <=> (S)-2-Aceto-2-hydroxybutanoate + CO2 (R08648, EC 2.2.1.6). Catalysed by acetolactate synthase I/II/III large subunit: 140863018; acetolactate synthase I/III small subunit: 140886938.
Step 7: (S)-2-Aceto-2-hydroxybutanoate <=> (R)-3-Hydroxy-3-methyl-2-oxopentanoate (R05069, EC 1.1.1.86). Catalysed by ketol-acid reductoisomerase: 140860156.
Step 8: (R)-3-Hydroxy-3-methyl-2-oxopentanoate <=> (R)-2,3-Dihydroxy-3-methylpentanoate. (R)-2,3-Dihydroxy-3-methylpentanoate + NADP+ <=> (R)-3-Hydroxy-3-methyl-2-oxopentanoate + NADPH + H+ (R05068, EC 1.1.1.86). Catalysed by ketol-acid reductoisomerase: 140860156.
Step 9: (R)-2,3-Dihydroxy-3-methylpentanoate <=> (S)-3-Methyl-2-oxopentanoic acid. (R)-2,3-Dihydroxy-3-methylpentanoate <=> (S)-3-Methyl-2-oxopentanoic acid + H2O (R05070, EC 4.2.1.9). Catalysed by dihydroxy-acid dehydratase: 140863287.
Step 10: (S)-3-Methyl-2-oxopentanoic acid <=> L-Isoleucine. Reaction R02199.

## Reaction sequence 3 (genes listed for only part of it)
Step 1: Acetyl-CoA <=> Acetoacetyl-CoA. 2 Acetyl-CoA <=> CoA + Acetoacetyl-CoA (R00238, EC 2.3.1.9). Catalysed by acetyl-CoA C-acetyltransferase: 140859838.
Step 2: Acetoacetyl-CoA + Acetyl-CoA <=> (S)-3-Hydroxy-3-methylglutaryl-CoA. (S)-3-Hydroxy-3-methylglutaryl-CoA + CoA <=> Acetyl-CoA + H2O + Acetoacetyl-CoA (R01978, EC 2.3.3.10). Catalysed by hydroxymethylglutaryl-CoA synthase: 140875848.
Step 3: (S)-3-Hydroxy-3-methylglutaryl-CoA <=> (R)-Mevalonate. Reaction R02082.
Step 4: (R)-Mevalonate <=> (R)-5-Phosphomevalonate. ATP + (R)-Mevalonate <=> ADP + (R)-5-Phosphomevalonate (R02245, EC 2.7.1.36). Catalysed by mevalonate kinase: 140866799.
Step 5: (R)-5-Phosphomevalonate <=> (R)-5-Diphosphomevalonate. ATP + (R)-5-Phosphomevalonate <=> ADP + (R)-5-Diphosphomevalonate (R03245, EC 2.7.4.2). Catalysed by phosphomevalonate kinase: 140863380.
Step 6: (R)-5-Diphosphomevalonate <=> Isopentenyl diphosphate. ATP + (R)-5-Diphosphomevalonate <=> ADP + Orthophosphate + Isopentenyl diphosphate + CO2 (R01121, EC 4.1.1.33). Catalysed by diphosphomevalonate decarboxylase: 140860170.
Step 7: Isopentenyl diphosphate <=> Dimethylallyl diphosphate (R01123, EC 5.3.3.2). Catalysed by isopentenyl-diphosphate Delta-isomerase: 140863757.

## Reaction sequence 4 (genes listed for only part of it)
Step 1: L-Aspartate <=> 4-Phospho-L-aspartate. ATP + L-Aspartate <=> ADP + 4-Phospho-L-aspartate (R00480, EC 2.7.2.4). Catalysed by aspartate kinase: 140881378; bifunctional aspartokinase / homoserine dehydrogenase 1: 140880272.
Step 2: 4-Phospho-L-aspartate <=> L-Aspartate 4-semialdehyde. L-Aspartate 4-semialdehyde + Orthophosphate + NADP+ <=> 4-Phospho-L-aspartate + NADPH + H+ (R02291, EC 1.2.1.11). Catalysed by aspartate-semialdehyde dehydrogenase: 140882814.
Step 3: L-Aspartate 4-semialdehyde <=> (2S,4S)-4-Hydroxy-2,3,4,5-tetrahydrodipicolinate. L-Aspartate 4-semialdehyde + Pyruvate <=> (2S,4S)-4-Hydroxy-2,3,4,5-tetrahydrodipicolinate + H2O (R10147, EC 4.3.3.7). Catalysed by 4-hydroxy-tetrahydrodipicolinate synthase: 140881786.
Step 4: (2S,4S)-4-Hydroxy-2,3,4,5-tetrahydrodipicolinate <=> 2,3,4,5-Tetrahydrodipicolinate. Reaction R04198 or R04199.
Step 5: 2,3,4,5-Tetrahydrodipicolinate <=> LL-2,6-Diaminoheptanedioate. Reaction R07613.
Step 6: LL-2,6-Diaminoheptanedioate <=> meso-2,6-Diaminoheptanedioate (R02735, EC 5.1.1.7). Catalysed by diaminopimelate epimerase: 140890428.
Step 7: meso-2,6-Diaminoheptanedioate <=> L-Lysine. meso-2,6-Diaminoheptanedioate <=> L-Lysine + CO2 (R00451, EC 4.1.1.20). Catalysed by diaminopimelate decarboxylase: 140860102.

## Reaction sequence 5
Step 1: Lycopene <=> gamma-Carotene (R05341, EC 5.5.1.19). Catalysed by lycopene beta-cyclase: 140863431.
Step 2: gamma-Carotene <=> beta-Carotene (R03824, EC 5.5.1.19). Catalysed by lycopene beta-cyclase: 140863431.
Step 3: beta-Carotene <=> beta-Cryptoxanthin. beta-Carotene + 2 Reduced ferredoxin + H+ + Oxygen <=> beta-Cryptoxanthin + 2 Oxidized ferredoxin + H2O (R07558, EC 1.14.15.24, 1.14.-.-). Catalysed by beta-carotene 3-hydroxylase: 140864013; beta-ring hydroxylase: 140894770.
Step 4: beta-Cryptoxanthin <=> Zeaxanthin. beta-Cryptoxanthin + 2 Reduced ferredoxin + H+ + Oxygen <=> Zeaxanthin + 2 Oxidized ferredoxin + H2O (R07559, EC 1.14.15.24, 1.14.-.-). Catalysed by beta-carotene 3-hydroxylase: 140864013; beta-ring hydroxylase: 140894770.

## Reaction sequence 6 (genes listed for only part of it)
Step 1: Acetyl-CoA + Oxaloacetate <=> Citrate. Citrate + CoA <=> Acetyl-CoA + H2O + Oxaloacetate (R00351, EC 2.3.3.1). Catalysed by citrate synthase: 140877135.
Step 2: Citrate <=> cis-Aconitate. Reaction R01325.
Step 3: cis-Aconitate <=> Isocitrate. Reaction R01900.
Step 4: Isocitrate <=> Glyoxylate. Isocitrate <=> Succinate + Glyoxylate (R00479, EC 4.1.3.1). Catalysed by isocitrate/methylisocitrate lyase: 140887848.
Step 5: Acetyl-CoA + Glyoxylate <=> (S)-Malate. (S)-Malate + CoA <=> Acetyl-CoA + H2O + Glyoxylate (R00472, EC 2.3.3.9). Catalysed by malate synthase: 140884170.
Step 6: (S)-Malate <=> Oxaloacetate. Reaction R00342.

## Reaction sequence 7 (genes listed for only part of it)
Step 1: Geranylgeranyl diphosphate <=> Prephytoene diphosphate. 2 Geranylgeranyl diphosphate <=> Diphosphate + Prephytoene diphosphate (R02065, EC 2.5.1.32). Catalysed by 15-cis-phytoene synthase: 140887307.
Step 2: Prephytoene diphosphate <=> 15-cis-Phytoene. Prephytoene diphosphate <=> Diphosphate + 15-cis-Phytoene (R04218, EC 2.5.1.32). Catalysed by 15-cis-phytoene synthase: 140887307.
Step 3: 15-cis-Phytoene <=> 15,9'-dicis-Phytofluene. 15-cis-Phytoene + Plastoquinone <=> 15,9'-dicis-Phytofluene + Plastoquinol (R09653, EC 1.3.5.5). Catalysed by 15-cis-phytoene desaturase: 140880199.
Step 4: 15,9'-dicis-Phytofluene <=> 9,15,9'-tricis-zeta-Carotene. 15,9'-dicis-Phytofluene + Plastoquinone <=> 9,15,9'-tricis-zeta-Carotene + Plastoquinol (R09654, EC 1.3.5.5). Catalysed by 15-cis-phytoene desaturase: 140880199.
Step 5: 9,15,9'-tricis-zeta-Carotene <=> 9,9'-dicis-zeta-Carotene. Reaction R09655.
Step 6: 9,9'-dicis-zeta-Carotene <=> 7,9,9'-tricis-Neurosporene. 9,9'-dicis-zeta-Carotene + Quinone <=> 7,9,9'-tricis-Neurosporene + Hydroquinone (R09656, EC 1.3.5.6). Catalysed by zeta-carotene desaturase: 140879709.
Step 7: 7,9,9'-tricis-Neurosporene <=> 7,9,7',9'-tetracis-Lycopene. 7,9,9'-tricis-Neurosporene + Quinone <=> 7,9,7',9'-tetracis-Lycopene + Hydroquinone (R09658, EC 1.3.5.6). Catalysed by zeta-carotene desaturase: 140879709.
Step 8: 7,9,7',9'-tetracis-Lycopene <=> Lycopene (R07512, EC 5.2.1.13). Catalysed by prolycopene isomerase: 140879276.
Step 9: From the product of step 2: 15-cis-Phytoene <=> all-trans-Phytofluene. Reaction R09692.
Step 10: all-trans-Phytofluene <=> all-trans-zeta-Carotene. all-trans-Phytofluene + Acceptor <=> all-trans-zeta-Carotene + Reduced acceptor (R04787, EC 1.3.5.5). Catalysed by 15-cis-phytoene desaturase: 140880199.
Step 11: all-trans-zeta-Carotene <=> all-trans-Neurosporene. all-trans-zeta-Carotene + Reduced acceptor + Oxygen <=> all-trans-Neurosporene + 2 H2O + Acceptor (R04798, EC 1.3.5.6). Catalysed by zeta-carotene desaturase: 140879709.
Step 12: all-trans-Neurosporene <=> Lycopene. all-trans-Neurosporene + Reduced acceptor + Oxygen <=> Lycopene + Acceptor + 2 H2O (R04800, EC 1.3.5.6). Catalysed by zeta-carotene desaturase: 140879709.

## Reaction sequence 8 (genes listed for only part of it)
Step 1: D-Ribulose 1,5-bisphosphate <=> 2-Phosphoglycolate + 3-Phospho-D-glycerate. D-Ribulose 1,5-bisphosphate + Oxygen <=> 3-Phospho-D-glycerate + 2-Phosphoglycolate (R03140, EC 4.1.1.39). Catalysed by ribulose-bisphosphate carboxylase large chain: rbcL (73952658); ribulose-bisphosphate carboxylase small chain: 140882006.
Step 2: 2-Phosphoglycolate <=> Glycolate. 2-Phosphoglycolate + H2O <=> Glycolate + Orthophosphate (R01334, EC 3.1.3.18). Catalysed by phosphoglycolate phosphatase: 140860395.
Step 3: Glycolate + Oxygen <=> Glyoxylate + Hydrogen peroxide. Reaction R00475.
Step 4: Hydrogen peroxide <=> Oxygen. 2 Hydrogen peroxide <=> Oxygen + 2 H2O (R00009, EC 1.11.1.6). Catalysed by catalase: 140879100.
Step 5: From the product of step 3: Glyoxylate + L-Glutamate <=> 2-Oxoglutarate + Glycine. Glycine + 2-Oxoglutarate <=> Glyoxylate + L-Glutamate (R00372, EC 2.6.1.4, 2.6.1.44). Catalysed by alanine-glyoxylate transaminase / serine-glyoxylate transaminase / serine-pyruvate transaminase: 140880526; glutamate--glyoxylate aminotransferase: 140871216.
  Alternative to step 5: Glyoxylate => Glycine. L-Alanine + Glyoxylate <=> Pyruvate + Glycine (R00369, EC 2.6.1.44). Catalysed by alanine-glyoxylate transaminase / serine-glyoxylate transaminase / serine-pyruvate transaminase: 140880526; glutamate--glyoxylate aminotransferase: 140871216.
Step 6: Glycine <=> L-Serine. Reaction R00945.
Step 7: L-Serine + Glyoxylate <=> Hydroxypyruvate + Glycine (R00588, EC 2.6.1.45). Catalysed by alanine-glyoxylate transaminase / serine-glyoxylate transaminase / serine-pyruvate transaminase: 140880526.
Step 8: Hydroxypyruvate <=> D-Glycerate. D-Glycerate + NAD+ <=> Hydroxypyruvate + NADH + H+ (R01388, EC 1.1.1.29). Catalysed by glycerate dehydrogenase: 140890115.
Step 9: D-Glycerate <=> 3-Phospho-D-glycerate. Reaction R01514.
Step 10: From the product of step 7: Glycine <=> Ammonia. Glycine + Tetrahydrofolate + NAD+ <=> 5,10-Methylenetetrahydrofolate + Ammonia + CO2 + NADH + H+ (R01221, EC 1.4.1.27). Catalysed by glycine cleavage system P protein (glycine dehydrogenase): 140871020; dihydrolipoyl dehydrogenase: 140879893; glycine cleavage system T protein (aminomethyltransferase): 140886768.

## Reaction sequence 9 (genes listed for only part of it)
Step 1: 5-Phospho-alpha-D-ribose 1-diphosphate <=> 1-(5-Phospho-D-ribosyl)-ATP. 1-(5-Phospho-D-ribosyl)-ATP + Diphosphate <=> ATP + 5-Phospho-alpha-D-ribose 1-diphosphate (R01071, EC 2.4.2.17). Catalysed by ATP phosphoribosyltransferase: 140861613, 140861615.
Step 2: 1-(5-Phospho-D-ribosyl)-ATP <=> Phosphoribosyl-AMP. 1-(5-Phospho-D-ribosyl)-ATP + H2O <=> Phosphoribosyl-AMP + Diphosphate (R04035, EC 3.6.1.31). Catalysed by phosphoribosyl-AMP cyclohydrolase / phosphoribosyl-ATP pyrophosphohydrolase: 140881445.
Step 3: Phosphoribosyl-AMP <=> 5-(5-Phospho-D-ribosylaminoformimino)-1-(5-phosphoribosyl)-imidazole-4-carboxamide. Phosphoribosyl-AMP + H2O <=> 5-(5-Phospho-D-ribosylaminoformimino)-1-(5-phosphoribosyl)-imidazole-4-carboxamide (R04037, EC 3.5.4.19). Catalysed by phosphoribosyl-AMP cyclohydrolase / phosphoribosyl-ATP pyrophosphohydrolase: 140881445.
Step 4: 5-(5-Phospho-D-ribosylaminoformimino)-1-(5-phosphoribosyl)-imidazole-4-carboxamide <=> N-(5'-Phospho-D-1'-ribulosylformimino)-5-amino-1-(5''-phospho-D-ribosyl)-4-imidazolecarboxamide (R04640, EC 5.3.1.16). Catalysed by phosphoribosylformimino-5-aminoimidazole carboxamide ribotide isomerase: 140891327.
Step 5: N-(5'-Phospho-D-1'-ribulosylformimino)-5-amino-1-(5''-phospho-D-ribosyl)-4-imidazolecarboxamide <=> D-erythro-1-(Imidazol-4-yl)glycerol 3-phosphate. N-(5'-Phospho-D-1'-ribulosylformimino)-5-amino-1-(5''-phospho-D-ribosyl)-4-imidazolecarboxamide + L-Glutamine <=> D-erythro-1-(Imidazol-4-yl)glycerol 3-phosphate + 1-(5'-Phosphoribosyl)-5-amino-4-imidazolecarboxamide + L-Glutamate (R04558, EC 4.3.2.10). Catalysed by imidazole glycerol-phosphate synthase: 140879995.
Step 6: D-erythro-1-(Imidazol-4-yl)glycerol 3-phosphate <=> 3-(Imidazol-4-yl)-2-oxopropyl phosphate. Reaction R03457.
Step 7: 3-(Imidazol-4-yl)-2-oxopropyl phosphate <=> L-Histidinol phosphate. L-Histidinol phosphate + 2-Oxoglutarate <=> 3-(Imidazol-4-yl)-2-oxopropyl phosphate + L-Glutamate (R03243, EC 2.6.1.9). Catalysed by histidinol-phosphate aminotransferase: 140864826.
Step 8: L-Histidinol phosphate <=> L-Histidinol. Reaction R03013.
Step 9: L-Histidinol <=> L-Histidinal. Reaction R03012.
Step 10: L-Histidinal <=> L-Histidine. Reaction R01163.

## Reaction sequence 10 (genes listed for only part of it)
Step 1: D-Fructose 6-phosphate <=> D-Mannose 6-phosphate. Reaction R00772.
Step 2: D-Mannose 6-phosphate <=> D-Mannose 1-phosphate (R01818, EC 5.4.2.8). Catalysed by phosphomannomutase: 140865702.
Step 3: D-Mannose 1-phosphate <=> GDP-mannose. GTP + D-Mannose 1-phosphate <=> Diphosphate + GDP-mannose (R00885, EC 2.7.7.13). Catalysed by mannose-1-phosphate guanylyltransferase: 140866871, 140880072.
Step 4: GDP-mannose <=> GDP-L-galactose (R00889, EC 5.1.3.18). Catalysed by GDP-D-mannose 3', 5'-epimerase: 140878899.
Step 5: GDP-L-galactose <=> beta-L-Galactose 1-phosphate. Reaction R07678.
Step 6: beta-L-Galactose 1-phosphate <=> L-Galactose. Reaction R07674.
Step 7: L-Galactose <=> L-Galactono-1,4-lactone. L-Galactose + NAD+ <=> L-Galactono-1,4-lactone + NADH + H+ (R07675, EC 1.1.1.316). Catalysed by L-galactose dehydrogenase: 140880681.
Step 8: L-Galactono-1,4-lactone <=> Ascorbate. L-Galactono-1,4-lactone + 2 Ferricytochrome c <=> Ascorbate + 2 Ferrocytochrome c + 2 H+ (R00640, EC 1.3.2.3). Catalysed by L-galactono-1,4-lactone dehydrogenase: 140887967.

## Reaction sequence 11 (genes listed for only part of it)
Step 1: L-Aspartate <=> 4-Phospho-L-aspartate. Reaction R00480 (140881378, 140880272), as in step 1 of reaction sequence 4.
Step 2: 4-Phospho-L-aspartate <=> L-Aspartate 4-semialdehyde. Reaction R02291 (140882814), as in step 2 of reaction sequence 4.
Step 3: L-Aspartate 4-semialdehyde <=> L-Homoserine. L-Homoserine + NAD+ <=> L-Aspartate 4-semialdehyde + NADH + H+ (R01773, EC 1.1.1.3). Catalysed by bifunctional aspartokinase / homoserine dehydrogenase 1: 140880272. Alternatively: L-Homoserine + NADP+ <=> L-Aspartate 4-semialdehyde + NADPH + H+ (R01775, EC 1.1.1.3). Catalysed by bifunctional aspartokinase / homoserine dehydrogenase 1: 140880272.
Step 4: L-Homoserine <=> O-Phospho-L-homoserine. ATP + L-Homoserine <=> ADP + O-Phospho-L-homoserine (R01771, EC 2.7.1.39). Catalysed by homoserine kinase: 140882167.
Step 5: O-Phospho-L-homoserine <=> L-Threonine. Reaction R01466.

## Reaction sequence 12 (genes listed for only part of it)
Step 1: Ammonia <=> L-Glutamine. ATP + L-Glutamate + Ammonia <=> ADP + Orthophosphate + L-Glutamine (R00253, EC 6.3.1.2). Catalysed by glutamine synthetase: 140872960, 140879565, 140880902.
Step 2: L-Glutamine <=> Carbamoyl phosphate. 2 ATP + L-Glutamine + HCO3- + H2O <=> 2 ADP + Orthophosphate + L-Glutamate + Carbamoyl phosphate (R00575, EC 6.3.5.5). Catalysed by carbamoyl-phosphate synthase large subunit: 140873632; carbamoyl-phosphate synthase small subunit: 140864466.
Step 3: Carbamoyl phosphate <=> L-Citrulline. Carbamoyl phosphate + L-Ornithine <=> Orthophosphate + L-Citrulline (R01398, EC 2.1.3.3). Catalysed by ornithine carbamoyltransferase: 140874977.
Step 4: L-Citrulline <=> N-(L-Arginino)succinate. ATP + L-Citrulline + L-Aspartate <=> AMP + Diphosphate + N-(L-Arginino)succinate (R01954, EC 6.3.4.5). Catalysed by argininosuccinate synthase: 140887014.
Step 5: N-(L-Arginino)succinate <=> L-Arginine. N-(L-Arginino)succinate <=> Fumarate + L-Arginine (R01086, EC 4.3.2.1). Catalysed by argininosuccinate lyase: 140890931.
Step 6: L-Arginine <=> CO2 + Ammonia. Reaction R13308.

## Reaction sequence 13 (genes listed for only part of it)
Step 1: D-Glyceraldehyde 3-phosphate + Pyruvate <=> 1-Deoxy-D-xylulose 5-phosphate. Pyruvate + D-Glyceraldehyde 3-phosphate <=> 1-Deoxy-D-xylulose 5-phosphate + CO2 (R05636, EC 2.2.1.7). Catalysed by 1-deoxy-D-xylulose-5-phosphate synthase: 140871348, 140894536.
Step 2: 1-Deoxy-D-xylulose 5-phosphate <=> 2-C-Methyl-D-erythritol 4-phosphate. 2-C-Methyl-D-erythritol 4-phosphate + NADP+ <=> 1-Deoxy-D-xylulose 5-phosphate + NADPH + H+ (R05688, EC 1.1.1.267). Catalysed by 1-deoxy-D-xylulose-5-phosphate reductoisomerase: 140880550.
Step 3: 2-C-Methyl-D-erythritol 4-phosphate <=> 4-(Cytidine 5'-diphospho)-2-C-methyl-D-erythritol. Reaction R05633.
Step 4: 4-(Cytidine 5'-diphospho)-2-C-methyl-D-erythritol <=> 2-Phospho-4-(cytidine 5'-diphospho)-2-C-methyl-D-erythritol. 4-(Cytidine 5'-diphospho)-2-C-methyl-D-erythritol + ATP <=> 2-Phospho-4-(cytidine 5'-diphospho)-2-C-methyl-D-erythritol + ADP (R05634, EC 2.7.1.148). Catalysed by 4-diphosphocytidyl-2-C-methyl-D-erythritol kinase: 140882978.
Step 5: 2-Phospho-4-(cytidine 5'-diphospho)-2-C-methyl-D-erythritol <=> 2-C-Methyl-D-erythritol 2,4-cyclodiphosphate. Reaction R05637.
Step 6: 2-C-Methyl-D-erythritol 2,4-cyclodiphosphate <=> 1-Hydroxy-2-methyl-2-butenyl 4-diphosphate. Reaction R08689 or R10859.
Step 7: 1-Hydroxy-2-methyl-2-butenyl 4-diphosphate <=> Isopentenyl diphosphate. Reaction R05884.
Step 8: Isopentenyl diphosphate <=> Dimethylallyl diphosphate. Reaction R01123 (140863757), as in step 7 of reaction sequence 3.

## Reaction sequence 14
Step 1: 3-Methyl-2-oxobutanoic acid + Acetyl-CoA <=> alpha-Isopropylmalate. alpha-Isopropylmalate + CoA <=> Acetyl-CoA + 3-Methyl-2-oxobutanoic acid + H2O (R01213, EC 2.3.3.13). Catalysed by 2-isopropylmalate synthase: 140880271.
Step 2: alpha-Isopropylmalate <=> (2R,3S)-3-Isopropylmalate. alpha-Isopropylmalate <=> 2-Isopropylmaleate + H2O (R03968, EC 4.2.1.33). Catalysed by 3-isopropylmalate/(R)-2-methylmalate dehydratase large subunit: 140863052. Then: (2R,3S)-3-Isopropylmalate <=> 2-Isopropylmaleate + H2O (R04001, EC 4.2.1.33). Catalysed by 3-isopropylmalate/(R)-2-methylmalate dehydratase large subunit: 140863052.
Step 3: (2R,3S)-3-Isopropylmalate => 4-Methyl-2-oxopentanoate. (2R,3S)-3-Isopropylmalate + NAD+ <=> (2S)-2-Isopropyl-3-oxosuccinate + NADH + H+ (R04426, EC 1.1.1.85). Catalysed by 3-isopropylmalate dehydrogenase: 140881706. Then: 4-Methyl-2-oxopentanoate + CO2 <=> (2S)-2-Isopropyl-3-oxosuccinate (R01652). Non-enzymatic.

## Reaction sequence 15 (genes listed for only part of it)
Step 1: Lycopene <=> delta-Carotene (R06963, EC 5.5.1.18). Catalysed by lycopene epsilon-cyclase: 140890716.
Step 2: delta-Carotene <=> alpha-Carotene (R06962, EC 5.5.1.19). Catalysed by lycopene beta-cyclase: 140863431.
Step 3: alpha-Carotene <=> Zeinoxanthin. alpha-Carotene + 2 Reduced ferredoxin + H+ + Oxygen <=> Zeinoxanthin + 2 Oxidized ferredoxin + H2O (R07530, EC 1.14.15.24, 1.14.-.-). Catalysed by beta-carotene 3-hydroxylase: 140864013; beta-ring hydroxylase: 140894770.
Step 4: Zeinoxanthin <=> Lutein. Reaction R07531.

## Further reactions
  trans,trans-Farnesyl diphosphate <=> Presqualene diphosphate. 2 trans,trans-Farnesyl diphosphate <=> Diphosphate + Presqualene diphosphate (R00702, EC 2.5.1.21). Catalysed by farnesyl-diphosphate farnesyltransferase: 140863586.
  Presqualene diphosphate <=> Squalene. Presqualene diphosphate + NADPH + H+ <=> Diphosphate + Squalene + NADP+ (R02872, EC 2.5.1.21). Catalysed by farnesyl-diphosphate farnesyltransferase: 140863586.
  Lanosterol <=> 4,4-Dimethyl-5alpha-cholesta-8,14,24-trien-3beta-ol. Lanosterol + 3 [Reduced NADPH---hemoprotein reductase] + 3 Oxygen <=> 4,4-Dimethyl-5alpha-cholesta-8,14,24-trien-3beta-ol + Formate + 3 [Oxidized NADPH---hemoprotein reductase] + 4 H2O (R05640, EC 1.14.14.154). Catalysed by sterol 14alpha-demethylase: 140871487.
  4,4-Dimethyl-5alpha-cholesta-8,14,24-trien-3beta-ol <=> 14-Demethyllanosterol. 14-Demethyllanosterol + NADP+ <=> 4,4-Dimethyl-5alpha-cholesta-8,14,24-trien-3beta-ol + NADPH + H+ (R05639, EC 1.3.1.70). Catalysed by Delta14-sterol reductase: 140860580.
  Zymosterol <=> Fecosterol. S-Adenosyl-L-methionine + Zymosterol <=> S-Adenosyl-L-homocysteine + Fecosterol (R04427, EC 2.1.1.41). Catalysed by sterol 24-C-methyltransferase: 140881013.
  Vindoline + Catharanthine <=> 3',4'-Anhydrovinblastine (R05858). Catalysed by peroxidase PRX1: 140864493.
  (9Z,12Z,15Z)-Octadecatrienoic acid <=> 13(S)-HPOT. (9Z,12Z,15Z)-Octadecatrienoic acid + Oxygen <=> 13(S)-HPOT (R07869, EC 1.13.11.12). Catalysed by lipoxygenase: 140867723.
  (9S,13S,15Z)-12-Oxo-10,11-dihydrophyto-15-enoate <=> OPC8-CoA. ATP + (9S,13S,15Z)-12-Oxo-10,11-dihydrophyto-15-enoate + CoA <=> AMP + Diphosphate + OPC8-CoA (R07887, EC 6.2.1.-). Catalysed by OPC-8:0 CoA ligase 1: 140863140.
  4-Coumarate <=> p-Coumaroyl-CoA. ATP + 4-Coumarate + CoA <=> AMP + Diphosphate + p-Coumaroyl-CoA (R01616, EC 6.2.1.12). Catalysed by 4-coumarate--CoA ligase: 140890622.

This pathway is Biosynthesis of secondary metabolites - Henckelia pumila.
KEGG pathway hpum01110
Class: Pathway map
